One subsystem of SRR9222348.asm1 (Gibbons-Lab/2021_microbiome_course_data), a genome-scale metabolic model of an organism or community that the file does not name: 20 reactions and 24 genes.
The model file names no subsystems; reactions are grouped by the subsystem or pathway that their identifiers have in BiGG, VMH, KEGG or MetaCyc, so a group may be only a fragment of its pathway.

- D-Erythrose 4-phosphate + H2O + Phosphoenolpyruvate => 2-Dehydro-3-deoxy-D-arabino-heptonate 7-phosphate + Phosphate in the cytosol. 3-deoxy-D-arabino-heptulosonate 7-phosphate synthetase (EC 2.5.1.54), encoded by k141_476_28 or k141_543_65. Rhea 14717, 14718; KEGG R01826; MetaNetX MNXR97218.
- 2-Dehydro-3-deoxy-D-arabino-heptonate 7-phosphate => 3-Dehydroquinate + Phosphate in the cytosol. 3-dehydroquinate synthase (EC 4.2.3.4), encoded by k141_1171_87. Rhea 21968, 21969; KEGG R03083; MetaNetX MNXR97447.
- 3-Dehydroquinate => 3-Dehydroshikimate + H2O in the cytosol. 3-dehydroquinate dehydratase, irreversible (EC 4.2.1.10), encoded by k141_1069_24 or k141_1171_25 or k141_1171_87. Rhea 21096, 21097; KEGG R03084; MetaNetX MNXR97449.
- 3-Dehydroshikimate + H+ + Nicotinamide adenine dinucleotide phosphate - reduced <=> Nicotinamide adenine dinucleotide phosphate + Shikimate in the cytosol. Shikimate dehydrogenase (EC 1.1.1.25, 1.1.1.282), encoded by k141_1171_87 or k141_304_110. Rhea 17737, 17738; KEGG R02413; MetaNetX MNXR104378.
- ATP + Shikimate => ADP + H+ + Shikimate 5-phosphate in the cytosol. Shikimate kinase (EC 2.7.1.71), encoded by k141_1171_87 or k141_451_130. Rhea 13121, 13122; KEGG R02412; MetaNetX MNXR104379.
- Phosphoenolpyruvate + Shikimate 5-phosphate <=> 5-O-(1-Carboxyvinyl)-3-phosphoshikimate + Phosphate in the cytosol. 3-phosphoshikimate 1-carboxyvinyltransferase (EC 2.5.1.19), encoded by k141_1171_163 or k141_1171_87 or k141_119_39. Rhea 21256, 21257; KEGG R03460; MetaNetX MNXR103226.
- 5-O-(1-Carboxyvinyl)-3-phosphoshikimate => Chorismate + Phosphate in the cytosol. Chorismate synthase (EC 4.2.3.5), encoded by k141_402_100. Rhea 21020, 21021; KEGG R01714; MetaNetX MNXR96709.
- Chorismate + L-Glutamine => Anthranilate + L-Glutamate + H+ + Pyruvate in the cytosol. Anthranilate synthase (EC 4.1.3.27), encoded by k141_846_29 or k141_846_30 or (k141_846_27 and k141_846_30) or (k141_846_28 and k141_846_30) or (k141_846_29 and k141_846_30). Rhea 21732, 21733; KEGG R00986; MetaNetX MNXR95843.
- Anthranilate + 5-Phospho-alpha-D-ribose 1-diphosphate => Diphosphate + N-(5-Phospho-D-ribosyl)anthranilate in the cytosol. Anthranilate phosphoribosyltransferase (EC 2.4.2.18), encoded by k141_846_28 or k141_846_29 or k141_846_30. Rhea 11768, 11769; KEGG R01073; MetaNetX MNXR95842.
- N-(5-Phospho-D-ribosyl)anthranilate => 1-(2-Carboxyphenylamino)-1-deoxy-D-ribulose 5-phosphate in the cytosol. Phosphoribosylanthranilate isomerase (irreversible) (EC 5.3.1.24), encoded by k141_57_77 or k141_846_26 or k141_846_27. Rhea 21540, 21541; KEGG R03509; MetaNetX MNXR103156.
- 1-(2-Carboxyphenylamino)-1-deoxy-D-ribulose 5-phosphate + H+ => C'-(3-Indolyl)-glycerol 3-phosphate + CO2 + H2O in the cytosol. Indole-3-glycerol-phosphate synthase (EC 4.1.1.48), encoded by k141_846_26 or k141_846_27. Rhea 23476, 23477; KEGG R03508; MetaNetX MNXR100814.
- C'-(3-Indolyl)-glycerol 3-phosphate + L-Serine => Glyceraldehyde 3-phosphate + H2O + L-Tryptophan in the cytosol. Tryptophan synthase (indoleglycerol phosphate) (EC 4.2.1.20), encoded by k141_846_25 or k141_846_31 or (k141_236_29 and k141_846_25) or (k141_846_25 and k141_846_31) or (k141_236_29 and k141_846_25 and k141_846_31). Rhea 10532, 10533; KEGG R02722; MetaNetX MNXR104343.
- C'-(3-Indolyl)-glycerol 3-phosphate => Glyceraldehyde 3-phosphate + Indole in the cytosol. Tryptophan synthase (indoleglycerol phosphate) (EC 4.1.2.8, 4.2.1.20), encoded by k141_846_25 or k141_846_31 or (k141_846_25 and k141_846_31). Rhea 14081, 14082; KEGG R02340; MetaNetX MNXR99889.
- Indole + L-Serine => H2O + L-Tryptophan in the cytosol. Tryptophan synthase (indole) (EC 4.2.1.122, 4.2.1.20), encoded by k141_236_29 or k141_846_31 or (k141_846_25 and k141_846_31). Rhea 26434, 26435; KEGG R00674; MetaNetX MNXR104946.
- 2-Oxoglutarate + L-Phenylalanine <=> L-Glutamate + Phenylpyruvate in the cytosol. Phenylalanine transaminase (EC 2.6.1.1, 2.6.1.5, 2.6.1.57, 2.6.1.9), encoded by k141_187_41 or k141_333_88 or k141_57_68 or (k141_333_363 and k141_333_88). Rhea 25152, 25153; KEGG R00694; MetaNetX MNXR126234.
- 2-Oxoglutarate + L-Tyrosine <=> 3-(4-Hydroxyphenyl)pyruvate + L-Glutamate in the cytosol. Tyrosine transaminase (EC 2.6.1.1, 2.6.1.5, 2.6.1.57, 2.6.1.9), encoded by k141_187_41 or k141_333_88 or k141_57_68 or (k141_333_363 and k141_333_88). Rhea 15093, 15094; KEGG R00734; MetaNetX MNXR105000.
- 3-(4-Hydroxyphenyl)pyruvate + L-Glutamate => 2-Oxoglutarate + L-Tyrosine in the cytosol. Tyrosine transaminase  irreversible (EC 2.6.1.1, 2.6.1.5, 2.6.1.57, 2.6.1.9), encoded by k141_187_41 or k141_333_88. Rhea 15093, 15094; KEGG R00734; MetaNetX MNXR105000.
- Chorismate => Prephenate in the cytosol. Chorismate mutase (EC 5.4.99.5), encoded by k141_476_26 or k141_476_28 or k141_543_65. Rhea 13897, 13898; KEGG R01715; MetaNetX MNXR96708.
- Nicotinamide adenine dinucleotide + Prephenate => 3-(4-Hydroxyphenyl)pyruvate + CO2 + Nicotinamide adenine dinucleotide - reduced in the cytosol. Prephenate dehydrogenase (EC 1.3.1.12), encoded by k141_1171_163. Rhea 13869, 13870; KEGG R01728; MetaNetX MNXR103121.
- H+ + Prephenate => CO2 + H2O + Phenylpyruvate in the cytosol. Prephenate dehydratase (EC 4.2.1.51, 4.2.1.91), encoded by k141_476_26 or k141_476_28. Rhea 21648, 21649; KEGG R01373; MetaNetX MNXR126086.

Genes: k141_846_28, k141_846_29, k141_846_30, k141_846_27, k141_476_26, k141_476_28, k141_543_65, k141_402_100, k141_1171_87, k141_1069_24, k141_1171_25, k141_846_26, k141_187_41, k141_333_88, k141_57_68, k141_333_363, k141_1171_163, k141_57_77, k141_119_39, k141_304_110, k141_451_130, k141_846_25, k141_846_31, k141_236_29

Subsystem: Tyrosine, Tryptophan, and Phenylalanine Metabolism